One subsystem of AGORA2 Escherichia coli KTE140, a genome-scale metabolic model of Escherichia coli KTE140, version 2.01: 21 reactions and 43 genes.

- 2-Hydroxy-3-oxoadipate + Carbon dioxide <=> 2-Oxoglutarate + glyoxylate + proton in the cytosol. 2-Hydroxy-3-oxoadipate glyoxylate-lyase (carboxylating), encoded by A1YQ_RS09265.
- 2 glyoxylate + proton => 2-Hydroxy-3-oxopropanoate + Carbon dioxide in the cytosol. glyoxalate carboligase (EC 4.1.1.47), encoded by WP_001305518.1 or A1YQ_RS18525.
- 3-hydroxypyruvate <=> 2-Hydroxy-3-oxopropanoate in the cytosol. hydroxypyruvate isomerase (EC 5.3.1.22), encoded by WP_000943576.1 or A1YQ_RS18520.
- 2-Hydroxy-3-oxopropanoate + proton + Nicotinamide adenine dinucleotide - reduced => D-glycerate + Nicotinamide adenine dinucleotide in the cytosol. tartronate semialdehyde reductase irreversible, encoded by (WP_000765832.1 or A1YQ_RS04495 or WP_001303675.1 or A1YQ_RS18515) or (A1YQ_RS18515 or WP_001303675.1 or A1YQ_RS04495 or WP_000765832.1).
- ATP + D-glycerate => D-Glycerate 2-phosphate + ADP + proton in the cytosol. Glycerate Kinase (EC 2.7.1.165, 2.7.1.31), encoded by WP_001302086.1 or A1YQ_RS08310 or A1YQ_RS12715.
- 2-Hydroxy-3-oxopropanoate + proton + Nicotinamide adenine dinucleotide phosphate - reduced <=> D-glycerate + Nicotinamide adenine dinucleotide phosphate in the cytosol. tartronate semialdehyde reductase, NADP (EC 1.1.1.60), encoded by (WP_000765832.1 or A1YQ_RS04495 or WP_001303675.1 or A1YQ_RS18515) or (A1YQ_RS04495 or WP_001303675.1 or A1YQ_RS18515 or WP_000765832.1).
- glyoxylate + Water + Nicotinamide adenine dinucleotide => 2 proton + Nicotinamide adenine dinucleotide - reduced + oxalate(2-) in the cytosol. Glyoxylate Oxidase, encoded by WP_001306609.1 or WP_001075682.1 or A1YQ_RS26955 or WP_000115926.1 or WP_000153502.1.
- Coenzyme A + proton + L-malate <=> Acetyl-CoA + glyoxylate + Water in the cytosol. Glyoxylate synthase, reversible (EC 2.3.3.9), encoded by 1182720.3.38_44.peg or 1182720.3.3859_45.peg.
- Formate + Nicotinamide adenine dinucleotide => Carbon dioxide + Nicotinamide adenine dinucleotide - reduced in the cytosol. Formate Dehydrogenase (EC 1.2.1.2), encoded by A1YQ_RS13390 or (A1YQ_RS13400 or A1YQ_RS13405) or A1YQ_RS13395 or A1YQ_RS13260 or (A1YQ_RS00435 or A1YQ_RS00430) or A1YQ_RS00445 or A1YQ_RS00440 or A1YQ_RS00425.
- glycolaldehyde + Water + Nicotinamide adenine dinucleotide => glycolate + 2 proton + Nicotinamide adenine dinucleotide - reduced in the cytosol. Glycolaldehyde Dehydrogenase (EC 1.2.1.21), encoded by A1YQ_RS13690.
- glycolate + O2 => glyoxylate + Hydrogen peroxide in the cytosol. Glycolate oxidase (EC 1.1.3.15), encoded by A1YQ_RS05210 and unknown gene.
- glycolate + Ubiquinone-8 => glyoxylate + Ubiquinol-8 in the cytosol. Glycolate oxidase (EC 1.1.3.15), encoded by A1YQ_RS05215 and A1YQ_RS05220 and A1YQ_RS05210.
- glycolate + Menaquinone 8 => glyoxylate + Menaquinol 8 in the cytosol. Glycolate oxidase (EC 1.1.3.15), encoded by A1YQ_RS05215 and A1YQ_RS05220 and A1YQ_RS05210.
- 2-Demethylmenaquinone 8 + glycolate => 2-Demethylmenaquinol 8 + glyoxylate in the cytosol. Glycolate oxidase (EC 1.1.3.15), encoded by A1YQ_RS05215 and A1YQ_RS05220 and A1YQ_RS05210.
- Carbon dioxide + glycolaldehyde => proton + 3-hydroxypyruvate in the cytosol. Glycoaldehyde:CO2 ligase (EC 4.1.1.40), encoded by WP_000843779.1 or A1YQ_RS13225.
- proton + (S)-lactaldehyde + Nicotinamide adenine dinucleotide - reduced <=> (S)-propane-1,2-diol + Nicotinamide adenine dinucleotide in the cytosol. lacaldehyde reductase (S-propane-1,2-diol forming) (EC 1.1.1.77), encoded by (A1YQ_RS06035 or WP_000013588.1) or (A1YQ_RS06035 or WP_000013588.1).
- 2-phosphonatoglycolate(3-) + Water => glycolate + hydrogenphosphate in the cytosol. Phosphoglycolate Phosphatase (EC 3.1.3.18), encoded by WP_001031720.1 or A1YQ_RS03335.
- proton + L-tartrate => Carbon dioxide + D-glycerate in the cytosol. (R,R)-tartrate carboxy-lyase (D-glycerate-forming), irreversible, encoded by A1YQ_RS11910 and A1YQ_RS11910.
- L-tartrate => Water + Oxaloacetate in the cytosol. L(+)-tartrate dehydratase (EC 4.2.1.32), encoded by A1YQ_RS04785 or A1YQ_RS04790.
- Nicotinamide adenine dinucleotide + L-tartrate <=> proton + Nicotinamide adenine dinucleotide - reduced + Oxaloglycolate in the cytosol. tartrate dehydrogenase (EC 1.1.1.93), encoded by (A1YQ_RS11910 and A1YQ_RS11910) or (WP_000978504.1 or A1YQ_RS11910).
- Nicotinamide adenine dinucleotide + meso-Tartrate <=> proton + Nicotinamide adenine dinucleotide - reduced + Oxaloglycolate in the cytosol. meso-Tartaric acid:NAD+ oxidoreductase (EC 1.1.1.93), encoded by (A1YQ_RS11910 and A1YQ_RS11910) or (A1YQ_RS11910 or WP_000978504.1).

Genes: A1YQ_RS09265, A1YQ_RS13390, A1YQ_RS13400, A1YQ_RS13405, A1YQ_RS13395, A1YQ_RS13260, A1YQ_RS00435, A1YQ_RS00430, A1YQ_RS00445, A1YQ_RS00440, A1YQ_RS00425, A1YQ_RS13690, WP_000843779.1, A1YQ_RS13225, WP_001305518.1, A1YQ_RS18525, WP_001306609.1, WP_001075682.1, A1YQ_RS26955, WP_000115926.1, WP_000153502.1, 1182720.3.38_44.peg, 1182720.3.3859_45.peg, WP_001302086.1, A1YQ_RS08310, A1YQ_RS12715, A1YQ_RS05210, A1YQ_RS05215, A1YQ_RS05220, WP_000943576.1, A1YQ_RS18520, A1YQ_RS06035, WP_000013588.1, WP_001031720.1, A1YQ_RS03335, A1YQ_RS11910, A1YQ_RS04785, A1YQ_RS04790, WP_000978504.1, WP_000765832.1, A1YQ_RS04495, WP_001303675.1, A1YQ_RS18515

Subsystem: Glyoxylate and dicarboxylate metabolism